One subsystem of AGORA 1.03 Clostridium hathewayi 12489931, a genome-scale metabolic model of Clostridium hathewayi 12489931: 23 reactions and 21 genes.

1. 4-amino-4-deoxychorismate synthase, EC 2.6.1.85
   chorismate + L-glutamine => 4-amino-4-deoxychorismate + L-glutamate(1-)  (cytosol)
   Genes: g.32467.CDS.2432

2. dihydrofolate synthase, EC 6.3.2.12, 6.3.2.17
   ATP + Dihydropteroate + L-glutamate(1-) => ADP + 7,8-Dihydrofolate + H+ + phosphate  (cytosol)
   Genes: 999412.4.peg.558

3. dihydrofolate reductase
   7,8-Dihydrofolate + NADP+ <=> Folate + NADPH  (cytosol)
   Genes: g.32467.CDS.280 or g.32467.CDS.3773 or g.32467.CDS.3951

4. Dihydrofolate Reductase, EC 1.5.1.3
   7,8-Dihydrofolate + H+ + NADPH <=> NADP+ + 5,6,7,8-Tetrahydrofolate  (cytosol)
   Genes: 999412.4.peg.3221 or 999412.4.peg.3223 or 999412.4.peg.915

5. Folylpolyglutamate Synthetase
   ATP + 4 L-glutamate(1-) + 5,6,7,8-Tetrahydrofolate => pentaglutamyl folate (THF) + ADP + 3 H2O + H+ + phosphate  (cytosol)
   Genes: 999412.4.peg.558

6. TetrahydrofolateL-glutamate gamma-ligase (ADP-forming), EC 6.3.2.17
   ATP + L-glutamate(1-) + 5,6,7,8-Tetrahydrofolate => ADP + H+ + phosphate + Tetrahydrofolyl-[Glu](2)  (cytosol)
   Genes: (g.32467.CDS.373) and (g.32467.CDS.373)

7. Formate-Tetrahydrofolate Ligase
   ATP + Formate + 5,6,7,8-Tetrahydrofolate => 10-Formyltetrahydrofolate + ADP + phosphate  (cytosol)
   Genes: g.32467.CDS.4063

8. Folylpolyglutamate Synthetase (10Fthf)
   10-Formyltetrahydrofolate + ATP + 4 L-glutamate(1-) => 10-formyltetrahydrofolate-[Glu](5) + ADP + 3 H2O + H+ + phosphate  (cytosol)
   Genes: (g.32467.CDS.373) and (g.32467.CDS.373)

9. Methenyltetrahydrofolate Cyclohydrolase, EC 1.5.1.15, 3.5.4.9
   H2O + 5,10-Methenyltetrahydrofolate <=> 10-Formyltetrahydrofolate + H+  (cytosol)
   Genes: ((g.32467.CDS.4063)) or ((g.32467.CDS.1765) and (g.32467.CDS.1765))

10. Glutamate formiminotransferase (EC 2.1.2.5) @ Glutamate formyltransferase
   5-Formiminotetrahydrofolate + L-glutamate(1-) <=> N-Formimidoyl-L-glutamate + H+ + 5,6,7,8-Tetrahydrofolate  (cytosol)
   Genes: g.32467.CDS.4472

11. Glycine Cleavage System, EC 1.4.4.2, 1.8.1.4, 2.1.2.10
   Glycine + NAD+ + 5,6,7,8-Tetrahydrofolate => CO2 + 5,10-Methylenetetrahydrofolate + NADH + Ammonium  (cytosol)
   Genes: g.32467.CDS.595

12. methylenetetrahydrofolate reductase NADPH2
   5-Methyltetrahydrofolate + NADP+ <=> 2 H+ + 5,10-Methylenetetrahydrofolate + NADPH  (cytosol)
   Genes: g.32467.CDS.5811 or g.32467.CDS.3294

13. Methylenetetrahydrofolate Dehydrogenase (NADP), EC 1.5.1.5
   5,10-Methylenetetrahydrofolate + NADP+ <=> 5,10-Methenyltetrahydrofolate + NADPH  (cytosol)
   Genes: (g.32467.CDS.1765) and (g.32467.CDS.1765)

14. aminomethyltransferase
   5-formyltetrahydrofolate(2-) + H+ <=> H2O + 5,10-Methenyltetrahydrofolate  (cytosol)
   Genes: g.32467.CDS.595

15. Formiminotetrahydrofolate Cyclodeaminase (Ec 4.3.1.4)
   5-Formiminotetrahydrofolate + 2 H+ <=> 5,10-Methenyltetrahydrofolate + Ammonium  (cytosol)
   Genes: g.32467.CDS.1323

16. 5-Methyltetrahydrofolate:NAD+ Oxidoreductase / Ec:1.5.1.20
   5-Methyltetrahydrofolate + NAD+ <=> 2 H+ + 5,10-Methylenetetrahydrofolate + NADH  (cytosol)
   Genes: g.32467.CDS.3294 or g.32467.CDS.5811

17. alkaline phosphatase (Dihydroneopterin), EC 3.1.3.1
   7,8-dihydroneopterin 3-triphosphate(4-) + 3 H2O => Dihydroneopterin + 2 H+ + 3 phosphate  (cytosol)
   Genes: g.32467.CDS.3798

18. Meso-diaminopimelate D-dehydrogenase
   meso-2,6-Diaminoheptanedioate + H2O + NADP+ <=> H+ + L-2-Amino-6-oxopimelate + NADPH + Ammonium  (cytosol)
   Genes: g.32467.CDS.6043

19. 5-Formethyltetrahydrofolate Cyclo-Ligase, EC 6.3.3.2
   5-formyltetrahydrofolate(2-) + ATP => ADP + 5,10-Methenyltetrahydrofolate + phosphate  (cytosol)
   Genes: g.32467.CDS.4211

20. GTP 7, 8-8, 9-Dihydrolase, EC 3.5.4.16
   GTP + H2O => Formamidopyrimidine nucleoside triphosphate  (cytosol)
   Genes: g.32467.CDS.1582 or g.32467.CDS.5945

21. Formamidopyrimidine Nucleoside Triphosphate 7, 8-8, 9-Dihydrolase, EC 3.5.4.16
   Formamidopyrimidine nucleoside triphosphate + H2O => 2,5-Diaminopyrimidine nucleoside triphosphate + Formate + H+  (cytosol)
   Genes: g.32467.CDS.5945 or g.32467.CDS.1582

22. GTP 7, 8-8, 9-Dihydrolase, EC 3.5.4.16
   2,5-Diaminopyrimidine nucleoside triphosphate => 2,5-Diamino-6-(5-triphosphoryl-3,4-trihydroxy-2-oxopentyl)- amino-4-oxopyrimidine  (cytosol)
   Genes: g.32467.CDS.1582 or g.32467.CDS.5945

23. 2-Amino-4-Hydroxy-6- (Erythro-1, 2, 3-Trihydroxypropyl) Dihydropteridine Triphosphate 7, 8-8, 9-Dihydrolase, EC 3.5.4.16
   7,8-dihydroneopterin 3-triphosphate(4-) + H2O => 2,5-Diamino-6-(5-triphosphoryl-3,4-trihydroxy-2-oxopentyl)- amino-4-oxopyrimidine  (cytosol)
   Genes: g.32467.CDS.1582 or g.32467.CDS.5945

Subsystem: Folate metabolism